. (ModelSEED/MicrobiomeNotebooks): Alanine, aspartate and glutamate metabolism
Organism: Granulicatella adiacens ATCC 49175
9 reactions and 7 genes.
The model file names no subsystems; reactions are grouped by the subsystem or pathway that their identifiers have in BiGG, VMH, KEGG or MetaCyc, so a group may be only a fragment of its pathway.

reaction | equation | compartment | EC | gene rule | PMID
L-glutamine:D-fructose-6-phosphate isomerase (deaminating) | L-Glutamine + D-fructose-6-phosphate <=> L-Glutamate + D-Glucosamine phosphate | cytosol | 2.6.1.16 | DELAEA_08855 | -
L-Glutamate:ammonia ligase (ADP-forming) | ATP + NH3 + L-Glutamate => ADP + Phosphate + L-Glutamine + H+ | cytosol | 6.3.1.2 | DELAEA_08075 | -
L-Aspartate:2-oxoglutarate aminotransferase | 2-Oxoglutarate + L-Aspartate <=> L-Glutamate + Oxaloacetate | cytosol | 2.6.1.1 | DELAEA_02345 or DELAEA_05510 or DELAEA_07630 or DELAEA_08905 | -
L-Asparagine amidohydrolase | H2O + L-Asparagine => NH3 + L-Aspartate | cytosol | 3.5.1.1, 3.5.1.38 | DELAEA_02020 | -
L-Aspartate:ammonia ligase (AMP-forming) | ATP + NH3 + L-Aspartate => PPi + AMP + 2 H+ + L-Asparagine | cytosol | 6.3.1.1, 6.3.5.4 | - | -
L-Citrulline:L-aspartate ligase (AMP-forming) | ATP + L-Aspartate + Citrulline => PPi + AMP + 2 H+ + L-Argininosuccinate | cytosol | 6.3.4.5 | - | -
2-(Nomega-L-arginino)succinate arginine-lyase (fumarate-forming) | L-Argininosuccinate => L-Arginine + Fumarate | cytosol | 4.3.2.1 | - | -
L-Alanine:2-oxoglutarate aminotransferase | 2-Oxoglutarate + L-Alanine => Pyruvate + L-Glutamate | cytosol | 2.6.1.2 | - | -
L-Alanine:glyoxylate aminotransferase | Pyruvate + Glycine => L-Alanine + Glyoxalate | cytosol | 2.6.1.44 | - | -

Genes: DELAEA_08855, DELAEA_08075, DELAEA_02345, DELAEA_05510, DELAEA_07630, DELAEA_08905, DELAEA_02020